reduced_model_S22 (LewisLabUCSD/iCHO3K): STEROID METABOLISM
Organism: an organism or community that the file does not name
22 reactions and 26 genes.

1. 3Alpha, 7Alpha, 12Alpha-Trihydroxy-5Beta-Cholest-24-Enoyl Coenzyme A Hydratase (HMR_1644)
   h2o + 3alpha,7alpha,12alpha-trihydroxy-5beta-cholest-24-enoyl coenzyme a => (24r,25r)-3alpha,7alpha,12alpha,24-tetrahydroxy-5beta-cholestan-26-oyl coenzyme a  (mitochondrion)
   Genes: Hsd17b4

2. 3-Hydroxyacyl Coenzyme A Dehydrogenase (HMR_1651)
   NAD+ + (24r,25r)-3alpha,7alpha,12alpha,24-tetrahydroxy-5beta-cholestan-26-oyl coenzyme a <=> H+ + NADH + 3a,7a,12a-trihydroxy-5b-24-oxocholestanoyl coenzyme a  (mitochondrion)
   Genes: Hsd17b10 or Hadha or Hadh

3. 3Beta-Hydroxy-Delta5-Steroid Dehydrogenase (HMR_1979)
   NAD+ + pregnenolone => H+ + NADH + pregn-5-ene-3,20-dione  (cytosol)
   Genes: LOC100770922

4. Steroid Delta-Isomerase (HMR_1980)
   pregn-5-ene-3,20-dione => prgstrn c  (cytosol)
   Genes: LOC100767530

5. Steroid 21-Monooxygenase (HMR_2007)
   H+ + o2 + NADPH + prgstrn c => h2o + NADP+ + 11-deoxycorticosterone  (cytosol)
   Genes: LOC100767691

6. testicular 17-beta-hydroxysteroid dehydrogenase (HSD17B1), EC 1.1.1.51, 1.1.1.62
   H+ + NADPH + estrone cytosol <=> NADP+ + estradiol c  (cytosol)
   Genes: Hsd17b1 or Hsd17b8

7. GapFill-R03089
   H+ + o2 + NADPH + estradiol c <=> h2o + NADP+ + estriol c  (cytosol)
   Genes: LOC100751269

8. 17-beta-hydroxysteroid dehydrogenase (HSD17B2r), EC 1.1.1.51
   H+ + NADH + androst-4-ene-3,17-dione => NAD+ + tststerone c  (endoplasmic reticulum)
   Genes: Hsd17b2 or Hsd17b12

9. aromatase (P45019A2r)
   2 o2 + NADPH + tststerone c => 2 h2o + NADP+ + formate + estradiol c  (endoplasmic reticulum)
   Genes: LOC100769024

10. UDP-glucuronosyltransferase 1-10 precursor, microsomal (UGT1A6r), EC 2.4.1.17
   udp-d-glucuronate + estradiol c => udp c9h11n2o12p2 + 17beta-estradiol 3-glucosiduronic acid  (endoplasmic reticulum)
   Genes: LOC100755423 or LOC100762963

11. Cytochrome P450 11A1, mitochondrial [Precursor] (P45011A1m)
   H+ + 2 o2 + NADPH + chsterol c => 2 h2o + NADP+ + 4-methylpentanal + pregnenolone  (mitochondrion)
   Genes: LOC100752606 and Fdxr and Fdx1

12. Steroid 11-beta-hydroxylase (P45011B11m)
   H+ + o2 + NADPH + 11-deoxycorticosterone => h2o + NADP+ + corticosterone  (mitochondrion)
   Genes: (LOC100768882 or LOC107977023 or LOC100771648) and Fdxr

13. Corticosterone 18-Monooxygenase (HMR_2010)
   H+ + o2 + NADPH + corticosterone => h2o + NADP+ + 18-hydroxycorticosterone  (mitochondrion)
   Genes: LOC100768882 or Fdxr or LOC107977023 or LOC100771648

14. Corticosterone 18-Monooxygenase (HMR_2011)
   H+ + o2 + NADPH + 18-hydroxycorticosterone => 2 h2o + NADP+ + aldstrn c  (mitochondrion)
   Genes: LOC100768882 or Fdxr or LOC107977023 or LOC100771648

15. Steroid 11-beta-hydroxylase (P45011B21m)
   H+ + 2 o2 + NADPH + 11-deoxycorticosterone => 2 h2o + NADP+ + aldstrn c  (mitochondrion)
   Genes: LOC100768882 or Fdxr or LOC107977023 or LOC100771648

16. aromatase (P45019A1r)
   2 o2 + NADPH + androst-4-ene-3,17-dione => 2 h2o + NADP+ + formate + estrone cytosol  (endoplasmic reticulum)
   Genes: LOC100769024

17. 17Beta-Estradiol 17-Dehydrogenase (HMR_2041)
   H+ [cytosol] + NADPH [endoplasmic reticulum] + estrone cytosol [endoplasmic reticulum] => NADP+ [endoplasmic reticulum] + estradiol c [endoplasmic reticulum]
   Genes: LOC100762147 or Hsd17b2 or Hsd17b1 or Hsd17b7 or Hsd17b12 or Hsd17b11 or Hsd17b8

18. 17-beta-hydroxysteroid dehydrogenase (HSD17B8r), EC 1.1.1.51, 1.1.1.62
   H+ + NADH + estrone cytosol => NAD+ + estradiol c  (endoplasmic reticulum)
   Genes: Hsd17b2 or Hsd17b12 or Hsd17b3

19. RE1096 (RE1096C)
   o2 + NADPH + 17alpha-hydroxyprogesterone => h2o + acetate + NADP+ + androst-4-ene-3,17-dione  (cytosol)

20. RE2766 (RE2766C), EC 1.1.1.64
   H+ + NADPH + androst-4-ene-3,17-dione <=> NADP+ + tststerone c  (cytosol)
   Genes: Hsd17b10 or Hsd17b3

21. RE1134 (RE1134C)
   o2 + NADPH + 17alpha-hydroxypregnenolone => h2o + acetate + NADP+ + dehydroepiandrosterone  (cytosol)
   Genes: LOC100758683

22. UDP-glucuronosyltransferase 1-10 precursor, microsomal (UGT1A2r), EC 2.4.1.95
   2 udp-d-glucuronate + bilirubin cytosol => 2 udp c9h11n2o12p2 + bilirubin beta-diglucuronide  (endoplasmic reticulum)
   Genes: LOC100755423